A KEGG organism pathway
Organism: Sphingorhabdus sp. M41 (Prokaryotes > Bacteria > Alphaproteobacteria > Sphingorhabdus)
Derived from the reference map by orthology, which does not show that the pathway is active here.

[Genes]
- AZE99_06435: transcription-repair coupling factor [K03723; EC 5.6.2.4]
- AZE99_13060: ABC-ATPase UvrA [K03701]
- AZE99_11565: excinuclease ABC subunit B [K03702]
- AZE99_05820: excinuclease ABC subunit C [K03703]
- AZE99_05680: DNA helicase II [K03657; EC 5.6.2.4]
- AZE99_01330: DNA polymerase I [K02335; EC 2.7.7.7]
- AZE99_08990: DNA ligase (NAD(+)) LigA [K01972; EC 6.5.1.2]

The pathway described above: Nucleotide excision repair - Sphingorhabdus sp. M41
KEGG pathway sphg03420
Class: Genetic Information Processing > Replication and repair
